Glycine, serine, alanine, and threonine metabolism in Escherichia coli P0302293 3
Subsystem of AGORA2 Escherichia coli P0302293 3, a genome-scale metabolic model of Escherichia coli P0302293 3, version 2.01. It holds 21 reactions and 26 genes.

reaction | equation | compartment | EC | gene rule | PMID
Aminoacetone:Oxygen Oxidoreductase (Deaminating) (Flavin-Containing) | ammonioacetone + H2O + O2 → Hydrogen peroxide + methylglyoxal + Ammonium | cytosol | 1.4.3.21, 1.4.3.4, 1.4.3.6 | ECP03022933_RS09230 | -
aspartate kinase, irreversible | L-aspartate + ATP → 4-Phospho-L-aspartate + ADP | cytosol | - | 1116074.3.4231.peg or 1116074.3.4307.peg or 1116074.3.4808.peg | -
aspartate-semialdehyde dehydrogenase | L-Aspartate 4-semialdehyde + NADP+ + phosphate ⇌ 4-Phospho-L-aspartate + H+ + NADPH | cytosol | 1.2.1.11 | 1116074.3.2407_2.peg or 1116074.3.3659_2.peg | -
choline dehydrogenase | Choline + NAD+ → betaine aldehyde + H+ + NADH | cytosol | 1.1.1.-, 1.1.1.1 | ECP03022933_RS01740 | -
betaine-aldehyde dehydrogenase | betaine aldehyde + H2O + NAD+ → glycine betaine + 2 H+ + NADH | cytosol | 1.2.1.8 | ECP03022933_RS01745 | -
betaine-aldehyde dehydrogenase | betaine aldehyde + H2O + NADP+ → glycine betaine + 2 H+ + NADPH | cytosol | 1.2.1.8 | ECP03022933_RS01745 | -
homoserine dehydrogenase (NADH) | L-homoserine + NAD+ ⇌ L-Aspartate 4-semialdehyde + H+ + NADH | cytosol | 1.1.1.3 | 1116074.3.4231_1.peg or 1116074.3.4808_1.peg | -
homoserine dehydrogenase (NADPH) | L-homoserine + NADP+ ⇌ L-Aspartate 4-semialdehyde + H+ + NADPH | cytosol | 1.1.1.3 | 1116074.3.4231.peg or 1116074.3.4808.peg | -
homoserine kinase | ATP + L-homoserine → ADP + H+ + O-phosphonato-L-homoserine(2-) | cytosol | 2.7.1.39 | 1116074.3.4809_6.peg | -
Threonine Synthase | H2O + O-phosphonato-L-homoserine(2-) → phosphate + L-threonine | cytosol | 4.2.3.1 | 1116074.3.4810.peg | -
Threonine aldolase | L-threonine → Acetaldehyde + Glycine | cytosol | - | 1116074.3.893.peg | -
glycine-cleavage complex | Glycine + H+ + Lipoylprotein → S-Aminomethyldihydrolipoylprotein + CO2 | cytosol | 1.4.4.2 | ECP03022933_RS15975 | -
glycine cleavage complex | S-Aminomethyldihydrolipoylprotein + 5,6,7,8-Tetrahydrofolate → Dihydrolipolprotein + 5,10-Methylenetetrahydrofolate + Ammonium | cytosol | 2.1.2.10 | ECP03022933_RS15985 and ECP03022933_RS15980 | -
glycine-cleavage complex | Dihydrolipolprotein + NAD+ → H+ + Lipoylprotein + NADH | cytosol | 1.8.1.4 | ECP03022933_RS00560 or (ECP03022933_RS15975 and ECP03022933_RS15980) or (unknown gene and ECP03022933_RS15980 and unknown gene) | -
Glycine Hydroxymethyltransferase, Reversible | L-serine + 5,6,7,8-Tetrahydrofolate ⇌ Glycine + H2O + 5,10-Methylenetetrahydrofolate | cytosol | 2.1.2.1 | 1116074.3.2712.peg | -
glycine C-acetyltransferase | Acetyl-CoA + Glycine ⇌ L-2-amino-3-oxobutanoic acid + CoA | cytosol | 2.3.1.29 | 1116074.3.3249_5.peg or 1116074.3.3899_4.peg | -
L-threonine dehydrogenase | NAD+ + L-threonine → L-2-amino-3-oxobutanoic acid + H+ + NADH | cytosol | 1.1.1.103 | 1116074.3.3898.peg | -
L-Threonine Deaminase | L-threonine → 2-Oxobutanoate + Ammonium | cytosol | 4.3.1.19 | 1116074.3.3403_2.peg or 1116074.3.4055_3.peg | -
Phosphoserine Transaminase | 3-phosphonatooxypyruvate(3-) + L-glutamate → 2-Oxoglutarate + O-Phospho-L-serine | cytosol | 2.6.1.52 | 1116074.3.931_2.peg | -
Phosphoserine Phosphatase (L-Serine) | H2O + O-Phospho-L-serine → phosphate + L-serine | cytosol | 3.1.3.3 | 1116074.3.4791_4.peg | -
d_Serine deaminase | D-serine → Ammonium + Pyruvate | cytosol | 4.3.1.18 | ECP03022933_RS12465 | -